EMBL GEMs Photobacterium leiognathi ATCC 25521: Glycerophospholipid metabolism (part 1 of 2)
Organism: Photobacterium leiognathi ATCC 25521
216 reactions and 24 genes.
The model file names no subsystems; reactions are grouped by the subsystem or pathway that their identifiers have in BiGG, VMH, KEGG or MetaCyc, so a group may be only a fragment of its pathway.

1. Acyl-(acyl carrier protein):phosphate acyltransferase (C12:0) (ACPPAT120)
   Dodecanoyl-ACP (n-C12:0ACP) + H+ + Phosphate => Acyl carrier protein + Dodecanoly-phosphate (n-C12:0)  (cytosol)

2. Acyl-phosphate:glycerol-3-phosphate acyltransferase (C12:0) (APG3PAT120)
   Dodecanoly-phosphate (n-C12:0) + Glycerol 3-phosphate => 1-dodecanoyl-sn-glycerol 3-phosphate + H+ + Phosphate  (cytosol)
   Genes: WP_023932249.1

3. 1-tetradecanoyl-sn-glycerol 3-phosphate O-acyltransferase (n-C12:0) (AGPAT120), EC 2.3.1.51
   1-dodecanoyl-sn-glycerol 3-phosphate + Dodecanoyl-ACP (n-C12:0ACP) => Acyl carrier protein + 1,2-didodecanoyl-sn-glycerol 3-phosphate  (cytosol)
   Genes: WP_008989779.1 or WP_045066169.1

4. CDP-diacylglycerol synthetase (n-C12:0) (DASYN120), EC 2.7.7.41
   CTP + H+ + 1,2-didodecanoyl-sn-glycerol 3-phosphate => CDP-1,2-didodecanoylglycerol + Diphosphate  (cytosol)
   Genes: WP_045065461.1

5. Phosphatidylglycerol synthase (n-C12:0) (PGSA120), EC 2.7.8.5
   CDP-1,2-didodecanoylglycerol + Glycerol 3-phosphate => CMP + H+ + Phosphatidylglycerophosphate (didodecanoyl, n-C12:0)  (cytosol)
   Genes: WP_023931874.1

6. Phosphatidylglycerol phosphate phosphatase (n-C14:0) (PGPP120), EC 3.1.3.27
   H2O + Phosphatidylglycerophosphate (didodecanoyl, n-C12:0) => Phosphatidylglycerol (didodecanoyl, n-C12:0) + Phosphate  (cytosol)
   Genes: WP_008986354.1 or WP_045063138.1

7. Phosphatidylserine syntase (n-C12:0) (PSSA120), EC 2.7.8.8
   CDP-1,2-didodecanoylglycerol + L-Serine => CMP + H+ + Phosphatidylserine (didodecanoyl, n-C12:0)  (cytosol)
   Genes: WP_023932105.1

8. Phosphatidylserine decarboxylase (n-C12:0) (PSD120), EC 4.1.1.65
   H+ + Phosphatidylserine (didodecanoyl, n-C12:0) => CO2 + Phosphatidylethanolamine (didodecanoyl, n-C12:0)  (cytosol)
   Genes: WP_045065593.1

9. Phosphatidate phosphatase (n-C12:0) (PAPA120)
   H2O + 1,2-didodecanoyl-sn-glycerol 3-phosphate => 1,2-Diacyl-sn-glycerol (didodecanoyl, n-C12:0) + Phosphate  (cytosol)
   Genes: WP_045063138.1

10. Diacylglycerol kinase (n-C12:0) (DAGK120)
   1,2-Diacyl-sn-glycerol (didodecanoyl, n-C12:0) + ATP => ADP + H+ + 1,2-didodecanoyl-sn-glycerol 3-phosphate  (cytosol)
   Genes: WP_023935417.1

11. Acylphosphatase (C12:0) (APH120)
   Dodecanoly-phosphate (n-C12:0) + H2O => Dodecanoate (n-C12:0) + 2 H+ + Phosphate  (cytosol)
   Genes: WP_045063079.1

12. 2-acyl-glycerophospho-ethanolamine acyltransferase (n-C12:0) (2AGPEAT120)
   2-Acyl-sn-glycero-3-phosphoethanolamine (n-C12:0) + ATP + Dodecanoate (n-C12:0) => AMP + Phosphatidylethanolamine (didodecanoyl, n-C12:0) + Diphosphate  (cytosol)
   Genes: WP_045062588.1

13. 2-acyl-glycerophospho-glycerol acyltransferase (n-C12:0) (2AGPGAT120)
   2-Acyl-sn-glycero-3-phosphoglycerol (n-C12:0) + ATP + Dodecanoate (n-C12:0) => AMP + Phosphatidylglycerol (didodecanoyl, n-C12:0) + Diphosphate  (cytosol)
   Genes: WP_045062588.1

14. Acyl-(acyl carrier protein):phosphate acyltransferase (C14:0) (ACPPAT140)
   H+ + Myristoyl-ACP (n-C14:0ACP) + Phosphate => Acyl carrier protein + Tetradecanoyl-phosphate (n-C14:0)  (cytosol)

15. Acyl-phosphate:glycerol-3-phosphate acyltransferase (C14:0) (APG3PAT140)
   Glycerol 3-phosphate + Tetradecanoyl-phosphate (n-C14:0) => 1-tetradecanoyl-sn-glycerol 3-phosphate + H+ + Phosphate  (cytosol)
   Genes: WP_023932249.1

16. 1-tetradecanoyl-sn-glycerol 3-phosphate O-acyltransferase (n-C14:0) (AGPAT140), EC 2.3.1.51
   1-tetradecanoyl-sn-glycerol 3-phosphate + Myristoyl-ACP (n-C14:0ACP) => Acyl carrier protein + 1,2-ditetradecanoyl-sn-glycerol 3-phosphate  (cytosol)
   Genes: WP_008989779.1 or WP_045066169.1

17. CDP-diacylglycerol synthetase (n-C14:0) (DASYN140), EC 2.7.7.41
   CTP + H+ + 1,2-ditetradecanoyl-sn-glycerol 3-phosphate => CDP-1,2-ditetradecanoylglycerol + Diphosphate  (cytosol)
   Genes: WP_045065461.1

18. Phosphatidylglycerol synthase (n-C14:0) (PGSA140)
   CDP-1,2-ditetradecanoylglycerol + Glycerol 3-phosphate => CMP + H+ + Phosphatidylglycerophosphate (ditetradecanoyl, n-C14:0)  (cytosol)
   Genes: WP_023931874.1

19. Phosphatidylglycerol phosphate phosphatase (n-C14:0) (PGPP140)
   H2O + Phosphatidylglycerophosphate (ditetradecanoyl, n-C14:0) => Phosphatidylglycerol (ditetradecanoyl, n-C14:0) + Phosphate  (cytosol)
   Genes: WP_008986354.1 or WP_045063138.1

20. Phosphatidylserine syntase (n-C14:0) (PSSA140)
   CDP-1,2-ditetradecanoylglycerol + L-Serine => CMP + H+ + Phosphatidylserine (ditetradecanoyl, n-C14:0)  (cytosol)
   Genes: WP_023932105.1

21. Phosphatidylserine decarboxylase (n-C14:0) (PSD140)
   H+ + Phosphatidylserine (ditetradecanoyl, n-C14:0) => CO2 + Phosphatidylethanolamine (ditetradecanoyl, n-C14:0)  (cytosol)
   Genes: WP_045065593.1

22. Phosphatidate phosphatase (n-C14:0) (PAPA140)
   H2O + 1,2-ditetradecanoyl-sn-glycerol 3-phosphate => 1,2-Diacyl-sn-glycerol (ditetradecanoyl, n-C14:0) + Phosphate  (cytosol)
   Genes: WP_045063138.1

23. Diacylglycerol kinase (n-C14:0) (DAGK140)
   1,2-Diacyl-sn-glycerol (ditetradecanoyl, n-C14:0) + ATP => ADP + H+ + 1,2-ditetradecanoyl-sn-glycerol 3-phosphate  (cytosol)
   Genes: WP_023935417.1

24. Acylphosphatase (C14:0) (APH140)
   H2O + Tetradecanoyl-phosphate (n-C14:0) => 2 H+ + Phosphate + Tetradecanoate (n-C14:0)  (cytosol)
   Genes: WP_045063079.1

25. 2-acyl-glycerophospho-ethanolamine acyltransferase (n-C14:0) (2AGPEAT140)
   2-Acyl-sn-glycero-3-phosphoethanolamine (n-C14:0) + ATP + Tetradecanoate (n-C14:0) => AMP + Phosphatidylethanolamine (ditetradecanoyl, n-C14:0) + Diphosphate  (cytosol)
   Genes: WP_045062588.1

26. 2-acyl-glycerophospho-glycerol acyltransferase (n-C14:0) (2AGPGAT140)
   2-Acyl-sn-glycero-3-phosphoglycerol (n-C14:0) + ATP + Tetradecanoate (n-C14:0) => AMP + Phosphatidylglycerol (ditetradecanoyl, n-C14:0) + Diphosphate  (cytosol)
   Genes: WP_045062588.1

27. Acyl-(acyl carrier protein):phosphate acyltransferase (C14:1) (ACPPAT141)
   H+ + Phosphate + Cis-tetradec-7-enoyl-[acyl-carrier protein] (n-C14:1) => Acyl carrier protein + Tetradecanoyl-phosphate (n-C14:1)  (cytosol)

28. Acyl-phosphate:glycerol-3-phosphate acyltransferase (C14:1) (APG3PAT141)
   Glycerol 3-phosphate + Tetradecanoyl-phosphate (n-C14:1) => 1-tetradec-7-enoyl-sn-glycerol 3-phosphate + H+ + Phosphate  (cytosol)
   Genes: WP_023932249.1

29. 1-tetradec-7-enoyl-sn-glycerol 3-phosphate O-acyltransferase (n-C14:1) (AGPAT141), EC 2.3.1.51
   1-tetradec-7-enoyl-sn-glycerol 3-phosphate + Cis-tetradec-7-enoyl-[acyl-carrier protein] (n-C14:1) => Acyl carrier protein + 1,2-ditetradec-7-enoyl-sn-glycerol 3-phosphate  (cytosol)
   Genes: WP_008989779.1 or WP_045066169.1

30. CDP-diacylglycerol synthetase (n-C14:1) (DASYN141), EC 2.7.7.41
   CTP + H+ + 1,2-ditetradec-7-enoyl-sn-glycerol 3-phosphate => CDP-1,2-ditetradec-7-enoylglycerol + Diphosphate  (cytosol)
   Genes: WP_045065461.1

31. Phosphatidylglycerol synthase (n-C14:1) (PGSA141)
   CDP-1,2-ditetradec-7-enoylglycerol + Glycerol 3-phosphate => CMP + H+ + Phosphatidylglycerophosphate (ditetradec-7-enoyl, n-C14:1)  (cytosol)
   Genes: WP_023931874.1

32. Phosphatidylglycerol phosphate phosphatase (n-C14:1) (PGPP141)
   H2O + Phosphatidylglycerophosphate (ditetradec-7-enoyl, n-C14:1) => Phosphatidylglycerol (ditetradec-7-enoyl, n-C14:1) + Phosphate  (cytosol)
   Genes: WP_008986354.1 or WP_045063138.1

33. Phosphatidylserine syntase (n-C14:1) (PSSA141)
   CDP-1,2-ditetradec-7-enoylglycerol + L-Serine => CMP + H+ + Phosphatidylserine (ditetradec-7-enoyl, n-C14:1)  (cytosol)
   Genes: WP_023932105.1

34. Phosphatidylserine decarboxylase (n-C14:1) (PSD141)
   H+ + Phosphatidylserine (ditetradec-7-enoyl, n-C14:1) => CO2 + Phosphatidylethanolamine (ditetradec-7-enoyl, n-C14:1)  (cytosol)
   Genes: WP_045065593.1

35. Phosphatidate phosphatase (n-C14:1) (PAPA141)
   H2O + 1,2-ditetradec-7-enoyl-sn-glycerol 3-phosphate => 1,2-Diacyl-sn-glycerol (ditetradec-7-enoyl, n-C14:1) + Phosphate  (cytosol)
   Genes: WP_045063138.1

36. Diacylglycerol kinase (n-C14:1) (DAGK141)
   1,2-Diacyl-sn-glycerol (ditetradec-7-enoyl, n-C14:1) + ATP => ADP + H+ + 1,2-ditetradec-7-enoyl-sn-glycerol 3-phosphate  (cytosol)
   Genes: WP_023935417.1

37. Acylphosphatase (C14:1) (APH141)
   H2O + Tetradecanoyl-phosphate (n-C14:1) => 2 H+ + Phosphate + Tetradecenoate (n-C14:1)  (cytosol)
   Genes: WP_045063079.1

38. 2-acyl-glycerophospho-ethanolamine acyltransferase (n-C14:1) (2AGPEAT141)
   2-Acyl-sn-glycero-3-phosphoethanolamine (n-C14:1) + ATP + Tetradecenoate (n-C14:1) => AMP + Phosphatidylethanolamine (ditetradec-7-enoyl, n-C14:1) + Diphosphate  (cytosol)
   Genes: WP_045062588.1

39. 2-acyl-glycerophospho-glycerol acyltransferase (n-C14:1) (2AGPGAT141)
   2-Acyl-sn-glycero-3-phosphoglycerol (n-C14:1) + ATP + Tetradecenoate (n-C14:1) => AMP + Phosphatidylglycerol (ditetradec-7-enoyl, n-C14:1) + Diphosphate  (cytosol)
   Genes: WP_045062588.1

40. Acyl-(acyl carrier protein):phosphate acyltransferase (C16:0) (ACPPAT160)
   H+ + Palmitoyl-ACP (n-C16:0ACP) + Phosphate => Acyl carrier protein + Hexadecanoyl-phosphate (n-C16:0)  (cytosol)

41. Acyl-phosphate:glycerol-3-phosphate acyltransferase (C16:0) (APG3PAT160)
   Glycerol 3-phosphate + Hexadecanoyl-phosphate (n-C16:0) => 1-hexadecanoyl-sn-glycerol 3-phosphate + H+ + Phosphate  (cytosol)
   Genes: WP_023932249.1

42. 1-hexadecanoyl-sn-glycerol 3-phosphate O-acyltransferase (n-C16:0) (AGPAT160), EC 2.3.1.51
   1-hexadecanoyl-sn-glycerol 3-phosphate + Palmitoyl-ACP (n-C16:0ACP) => Acyl carrier protein + 1,2-dihexadecanoyl-sn-glycerol 3-phosphate  (cytosol)
   Genes: WP_008989779.1 or WP_045065295.1 or WP_045066169.1

43. CDP-diacylglycerol synthetase (n-C16:0) (DASYN160), EC 2.7.7.41
   CTP + H+ + 1,2-dihexadecanoyl-sn-glycerol 3-phosphate => CDP-1,2-dihexadecanoylglycerol + Diphosphate  (cytosol)
   Genes: WP_045065461.1

44. CDPPT160
   CDP-1,2-dihexadecanoylglycerol + Myo-Inositol => CMP + H+ + Phosphatidyl 1D myo inositol  (cytosol)

45. Phosphatidylglycerol synthase (n-C16:0) (PGSA160), EC 2.7.8.5
   CDP-1,2-dihexadecanoylglycerol + Glycerol 3-phosphate => CMP + H+ + Phosphatidylglycerophosphate (dihexadecanoyl, n-C16:0)  (cytosol)
   Genes: WP_023931874.1

46. Phosphatidylglycerol phosphate phosphatase (n-C16:0) (PGPP160), EC 3.1.3.27
   H2O + Phosphatidylglycerophosphate (dihexadecanoyl, n-C16:0) => Phosphatidylglycerol (dihexadecanoyl, n-C16:0) + Phosphate  (cytosol)
   Genes: WP_008986354.1 or WP_045063138.1

47. Phosphatidylserine syntase (n-C16:0) (PSSA160), EC 2.7.8.8
   CDP-1,2-dihexadecanoylglycerol + L-Serine => CMP + H+ + Phosphatidylserine (dihexadecanoyl, n-C16:0)  (cytosol)
   Genes: WP_023932105.1

48. Phosphatidylserine decarboxylase (n-C16:0) (PSD160), EC 4.1.1.65
   H+ + Phosphatidylserine (dihexadecanoyl, n-C16:0) => CO2 + Phosphatidylethanolamine (dihexadecanoyl, n-C16:0)  (cytosol)
   Genes: WP_045065593.1

49. Phosphatidate phosphatase (n-C16:0) (PAPA160), EC 3.1.3.4
   H2O + 1,2-dihexadecanoyl-sn-glycerol 3-phosphate => 1,2-Diacyl-sn-glycerol (dihexadecanoyl, n-C16:0) + Phosphate  (cytosol)
   Genes: WP_045062251.1 or WP_045063138.1

50. Diacylglycerol kinase (n-C16:0) (DAGK160), EC 2.7.1.107
   1,2-Diacyl-sn-glycerol (dihexadecanoyl, n-C16:0) + ATP => ADP + H+ + 1,2-dihexadecanoyl-sn-glycerol 3-phosphate  (cytosol)
   Genes: WP_023935417.1

51. Acylphosphatase (C16:0) (APH160)
   H2O + Hexadecanoyl-phosphate (n-C16:0) => 2 H+ + Hexadecanoate (n-C16:0) + Phosphate  (cytosol)
   Genes: WP_045063079.1

52. 2-acyl-glycerophospho-ethanolamine acyltransferase (n-C16:0) (2AGPEAT160), EC 2.3.1.40
   2-Acyl-sn-glycero-3-phosphoethanolamine (n-C16:0) + ATP + Hexadecanoate (n-C16:0) => AMP + Phosphatidylethanolamine (dihexadecanoyl, n-C16:0) + Diphosphate  (cytosol)
   Genes: WP_045062588.1

53. 2-acyl-glycerophospho-glycerol acyltransferase (n-C16:0) (2AGPGAT160)
   2-Acyl-sn-glycero-3-phosphoglycerol (n-C16:0) + ATP + Hexadecanoate (n-C16:0) => AMP + Phosphatidylglycerol (dihexadecanoyl, n-C16:0) + Diphosphate  (cytosol)
   Genes: WP_045062588.1

54. Acyl-(acyl carrier protein):phosphate acyltransferase (C16:1) (ACPPAT161)
   H+ + Cis-hexadec-9-enoyl-[acyl-carrier protein] (n-C16:1) + Phosphate => Acyl carrier protein + Hexadecanoyl-phosphate (n-C16:1)  (cytosol)

55. Acyl-phosphate:glycerol-3-phosphate acyltransferase (C16:1) (APG3PAT161)
   Glycerol 3-phosphate + Hexadecanoyl-phosphate (n-C16:1) => 1-hexadec-9-enoyl-sn-glycerol 3-phosphate + H+ + Phosphate  (cytosol)
   Genes: WP_023932249.1

56. 1-hexadec-7-enoyl-sn-glycerol 3-phosphate O-acyltransferase (n-C16:1) (AGPAT161), EC 2.3.1.51
   1-hexadec-9-enoyl-sn-glycerol 3-phosphate + Cis-hexadec-9-enoyl-[acyl-carrier protein] (n-C16:1) => Acyl carrier protein + 1,2-dihexadec-9-enoyl-sn-glycerol 3-phosphate  (cytosol)
   Genes: WP_008989779.1 or WP_045066169.1

57. CDP-diacylglycerol synthetase (n-C16:1) (DASYN161), EC 2.7.7.41
   CTP + H+ + 1,2-dihexadec-9-enoyl-sn-glycerol 3-phosphate => CDP-1,2-dihexadec-9-enoylglycerol + Diphosphate  (cytosol)
   Genes: WP_045065461.1

58. Phosphatidylglycerol synthase (n-C16:1) (PGSA161), EC 2.7.8.5
   CDP-1,2-dihexadec-9-enoylglycerol + Glycerol 3-phosphate => CMP + H+ + Phosphatidylglycerophosphate (dihexadec-9-enoyl, n-C16:1)  (cytosol)
   Genes: WP_023931874.1

59. Phosphatidylglycerol phosphate phosphatase (n-C16:1) (PGPP161), EC 3.1.3.27
   H2O + Phosphatidylglycerophosphate (dihexadec-9-enoyl, n-C16:1) => Phosphatidylglycerol (dihexadec-9-enoyl, n-C16:1) + Phosphate  (cytosol)
   Genes: WP_008986354.1 or WP_045063138.1

60. Phosphatidylserine syntase (n-C16:1) (PSSA161), EC 2.7.8.8
   CDP-1,2-dihexadec-9-enoylglycerol + L-Serine => CMP + H+ + Phosphatidylserine (dihexadec-9-enoyl, n-C16:1)  (cytosol)
   Genes: WP_023932105.1

61. Phosphatidylserine decarboxylase (n-C16:1) (PSD161), EC 4.1.1.65
   H+ + Phosphatidylserine (dihexadec-9-enoyl, n-C16:1) => CO2 + Phosphatidylethanolamine (dihexadec-9enoyl, n-C16:1)  (cytosol)
   Genes: WP_045065593.1

62. Phosphatidate phosphatase (n-C16:1) (PAPA161)
   H2O + 1,2-dihexadec-9-enoyl-sn-glycerol 3-phosphate => 1,2-Diacyl-sn-glycerol (dihexadec-9-enoyl, n-C16:1) + Phosphate  (cytosol)
   Genes: WP_045063138.1

63. Diacylglycerol kinase (n-C16:1) (DAGK161)
   1,2-Diacyl-sn-glycerol (dihexadec-9-enoyl, n-C16:1) + ATP => ADP + H+ + 1,2-dihexadec-9-enoyl-sn-glycerol 3-phosphate  (cytosol)
   Genes: WP_023935417.1

64. Acylphosphatase (C16:1) (APH161)
   H2O + Hexadecanoyl-phosphate (n-C16:1) => 2 H+ + Hexadecenoate (n-C16:1) + Phosphate  (cytosol)
   Genes: WP_045063079.1

65. 2-acyl-glycerophospho-ethanolamine acyltransferase (n-C16:1) (2AGPEAT161)
   2-Acyl-sn-glycero-3-phosphoethanolamine (n-C16:1) + ATP + Hexadecenoate (n-C16:1) => AMP + Phosphatidylethanolamine (dihexadec-9enoyl, n-C16:1) + Diphosphate  (cytosol)
   Genes: WP_045062588.1

66. 2-acyl-glycerophospho-glycerol acyltransferase (n-C16:1) (2AGPGAT161)
   2-Acyl-sn-glycero-3-phosphoglycerol (n-C16:1) + ATP + Hexadecenoate (n-C16:1) => AMP + Phosphatidylglycerol (dihexadec-9-enoyl, n-C16:1) + Diphosphate  (cytosol)
   Genes: WP_045062588.1

67. Acyl-(acyl carrier protein):phosphate acyltransferase (C18:0) (ACPPAT180)
   H+ + Octadecanoyl-ACP (n-C18:0ACP) + Phosphate => Acyl carrier protein + Octadecanoyl-phosphate (n-C18:0)  (cytosol)

68. Acyl-phosphate:glycerol-3-phosphate acyltransferase (C18:0) (APG3PAT180)
   Glycerol 3-phosphate + Octadecanoyl-phosphate (n-C18:0) => 1-octadecanoyl-sn-glycerol 3-phosphate + H+ + Phosphate  (cytosol)
   Genes: WP_023932249.1

69. 1-octadecanoyl-sn-glycerol 3-phosphate O-acyltransferase (n-C18:0) (AGPAT180), EC 2.3.1.51
   1-octadecanoyl-sn-glycerol 3-phosphate + Octadecanoyl-ACP (n-C18:0ACP) => Acyl carrier protein + 1,2-dioctadecanoyl-sn-glycerol 3-phosphate  (cytosol)
   Genes: WP_008989779.1 or WP_045066169.1

70. CDP-diacylglycerol synthetase (n-C18:0) (DASYN180), EC 2.7.7.41
   CTP + H+ + 1,2-dioctadecanoyl-sn-glycerol 3-phosphate => CDP-1,2-dioctadecanoylglycerol + Diphosphate  (cytosol)
   Genes: WP_045065461.1

71. Phosphatidylglycerol synthase (n-C18:0) (PGSA180), EC 2.7.8.5
   CDP-1,2-dioctadecanoylglycerol + Glycerol 3-phosphate => CMP + H+ + Phosphatidylglycerophosphate (dioctadecanoyl, n-C18:0)  (cytosol)
   Genes: WP_023931874.1

72. Phosphatidylglycerol phosphate phosphatase (n-C18:0) (PGPP180), EC 3.1.3.27
   H2O + Phosphatidylglycerophosphate (dioctadecanoyl, n-C18:0) => Phosphatidylglycerol (dioctadecanoyl, n-C18:0) + Phosphate  (cytosol)
   Genes: WP_008986354.1 or WP_045063138.1

73. Phosphatidylserine syntase (n-C18:0) (PSSA180), EC 2.7.8.8
   CDP-1,2-dioctadecanoylglycerol + L-Serine => CMP + H+ + Phosphatidylserine (dioctadecanoyl, n-C18:0)  (cytosol)
   Genes: WP_023932105.1

74. Phosphatidylserine decarboxylase (n-C18:0) (PSD180), EC 4.1.1.65
   H+ + Phosphatidylserine (dioctadecanoyl, n-C18:0) => CO2 + Phosphatidylethanolamine (dioctadecanoyl, n-C18:0)  (cytosol)
   Genes: WP_045065593.1

75. Phosphatidate phosphatase (n-C18:0) (PAPA180)
   H2O + 1,2-dioctadecanoyl-sn-glycerol 3-phosphate => 1,2-Diacyl-sn-glycerol (dioctadecanoyl, n-C18:0) + Phosphate  (cytosol)
   Genes: WP_045063138.1

76. Diacylglycerol kinase (n-C18:0) (DAGK180)
   1,2-Diacyl-sn-glycerol (dioctadecanoyl, n-C18:0) + ATP => ADP + H+ + 1,2-dioctadecanoyl-sn-glycerol 3-phosphate  (cytosol)
   Genes: WP_023935417.1

77. Acylphosphatase (C18:0) (APH180)
   H2O + Octadecanoyl-phosphate (n-C18:0) => 2 H+ + Octadecanoate (n-C18:0) + Phosphate  (cytosol)
   Genes: WP_045063079.1

78. 2-acyl-glycerophospho-ethanolamine acyltransferase (n-C18:0) (2AGPEAT180), EC 2.3.1.40
   2-Acyl-sn-glycero-3-phosphoethanolamine (n-C18:0) + ATP + Octadecanoate (n-C18:0) => AMP + Phosphatidylethanolamine (dioctadecanoyl, n-C18:0) + Diphosphate  (cytosol)
   Genes: WP_045062588.1

79. 2-acyl-glycerophospho-glycerol acyltransferase (n-C18:0) (2AGPGAT180)
   2-Acyl-sn-glycero-3-phosphoglycerol (n-C18:0) + ATP + Octadecanoate (n-C18:0) => AMP + Phosphatidylglycerol (dioctadecanoyl, n-C18:0) + Diphosphate  (cytosol)
   Genes: WP_045062588.1

80. Acyl-(acyl carrier protein):phosphate acyltransferase (C18:1) (ACPPAT181)
   H+ + Cis-octadec-11-enoyl-[acyl-carrier protein] (n-C18:1) + Phosphate => Acyl carrier protein + Octadecanoyl-phosphate (n-C18:1)  (cytosol)

81. Acyl-phosphate:glycerol-3-phosphate acyltransferase (C18:1) (APG3PAT181)
   Glycerol 3-phosphate + Octadecanoyl-phosphate (n-C18:1) => 1-octadec-11-enoyl-sn-glycerol 3-phosphate + H+ + Phosphate  (cytosol)
   Genes: WP_023932249.1

82. 1-octadec-7-enoyl-sn-glycerol 3-phosphate O-acyltransferase (n-C18:1) (AGPAT181), EC 2.3.1.51
   1-octadec-11-enoyl-sn-glycerol 3-phosphate + Cis-octadec-11-enoyl-[acyl-carrier protein] (n-C18:1) => Acyl carrier protein + 1,2-dioctadec-11-enoyl-sn-glycerol 3-phosphate  (cytosol)
   Genes: WP_008989779.1 or WP_045066169.1

83. CDP-diacylglycerol synthetase (n-C18:1) (DASYN181), EC 2.7.7.41
   CTP + H+ + 1,2-dioctadec-11-enoyl-sn-glycerol 3-phosphate => CDP-1,2-dioctadec-11-enoylglycerol + Diphosphate  (cytosol)
   Genes: WP_045065461.1

84. Phosphatidylglycerol synthase (n-C18:1) (PGSA181), EC 2.7.8.5
   CDP-1,2-dioctadec-11-enoylglycerol + Glycerol 3-phosphate => CMP + H+ + Phosphatidylglycerophosphate (dioctadec-11-enoyl, n-C18:1)  (cytosol)
   Genes: WP_023931874.1

85. Phosphatidylglycerol phosphate phosphatase (n-C18:1) (PGPP181), EC 3.1.3.27
   H2O + Phosphatidylglycerophosphate (dioctadec-11-enoyl, n-C18:1) => Phosphatidylglycerol (dioctadec-11-enoyl, n-C18:1) + Phosphate  (cytosol)
   Genes: WP_008986354.1 or WP_045063138.1

86. Phosphatidylserine syntase (n-C18:1) (PSSA181), EC 2.7.8.8
   CDP-1,2-dioctadec-11-enoylglycerol + L-Serine => CMP + H+ + Phosphatidylserine (dioctadec-11-enoyl, n-C18:1)  (cytosol)
   Genes: WP_023932105.1

87. Phosphatidylserine decarboxylase (n-C18:1) (PSD181), EC 4.1.1.65
   H+ + Phosphatidylserine (dioctadec-11-enoyl, n-C18:1) => CO2 + Phosphatidylethanolamine (dioctadec-11-enoyl, n-C18:1)  (cytosol)
   Genes: WP_045065593.1

88. Phosphatidate phosphatase (n-C18:1) (PAPA181)
   H2O + 1,2-dioctadec-11-enoyl-sn-glycerol 3-phosphate => 1,2-Diacyl-sn-glycerol (dioctadec-11-enoyl, n-C18:1) + Phosphate  (cytosol)
   Genes: WP_045063138.1

89. Diacylglycerol kinase (n-C18:1) (DAGK181)
   1,2-Diacyl-sn-glycerol (dioctadec-11-enoyl, n-C18:1) + ATP => ADP + H+ + 1,2-dioctadec-11-enoyl-sn-glycerol 3-phosphate  (cytosol)
   Genes: WP_023935417.1

90. Acylphosphatase (C18:1) (APH181)
   H2O + Octadecanoyl-phosphate (n-C18:1) => 2 H+ + Octadecenoate (n-C18:1) + Phosphate  (cytosol)
   Genes: WP_045063079.1

91. 2-acyl-glycerophospho-ethanolamine acyltransferase (n-C18:1) (2AGPEAT181)
   2-Acyl-sn-glycero-3-phosphoethanolamine (n-C18:1) + ATP + Octadecenoate (n-C18:1) => AMP + Phosphatidylethanolamine (dioctadec-11-enoyl, n-C18:1) + Diphosphate  (cytosol)
   Genes: WP_045062588.1

92. 2-acyl-glycerophospho-glycerol acyltransferase (n-C18:1) (2AGPGAT181)
   2-Acyl-sn-glycero-3-phosphoglycerol (n-C18:1) + ATP + Octadecenoate (n-C18:1) => AMP + Phosphatidylglycerol (dioctadec-11-enoyl, n-C18:1) + Diphosphate  (cytosol)
   Genes: WP_045062588.1

93. Glycerol-3-phosphate dehydrogenase (NADP) (G3PD2_1), EC 1.1.1.94
   Dihydroxyacetone phosphate + H+ + Nicotinamide adenine dinucleotide phosphate - reduced => Glycerol 3-phosphate + Nicotinamide adenine dinucleotide phosphate  (cytosol)
   Genes: WP_045063317.1

94. Glycerol-3-phosphate acyltransferase (C12:0) (G3PAT120), EC 2.3.1.15
   Dodecanoyl-ACP (n-C12:0ACP) + Glycerol 3-phosphate => 1-dodecanoyl-sn-glycerol 3-phosphate + Acyl carrier protein  (cytosol)
   Genes: WP_023933887.1

95. Glycerol-3-phosphate acyltransferase (C14:0) (G3PAT140), EC 2.3.1.15
   Glycerol 3-phosphate + Myristoyl-ACP (n-C14:0ACP) => 1-tetradecanoyl-sn-glycerol 3-phosphate + Acyl carrier protein  (cytosol)
   Genes: WP_023933887.1

96. Glycerol-3-phosphate acyltransferase (C14:1) (G3PAT141), EC 2.3.1.15
   Glycerol 3-phosphate + Cis-tetradec-7-enoyl-[acyl-carrier protein] (n-C14:1) => 1-tetradec-7-enoyl-sn-glycerol 3-phosphate + Acyl carrier protein  (cytosol)
   Genes: WP_023933887.1

97. Glycerol-3-phosphate acyltransferase (C16:0) (G3PAT160), EC 2.3.1.15
   Glycerol 3-phosphate + Palmitoyl-ACP (n-C16:0ACP) => 1-hexadecanoyl-sn-glycerol 3-phosphate + Acyl carrier protein  (cytosol)
   Genes: WP_023933887.1

98. Glycerol-3-phosphate acyltransferase (C16:1) (G3PAT161), EC 2.3.1.15
   Glycerol 3-phosphate + Cis-hexadec-9-enoyl-[acyl-carrier protein] (n-C16:1) => 1-hexadec-9-enoyl-sn-glycerol 3-phosphate + Acyl carrier protein  (cytosol)
   Genes: WP_023933887.1

99. Glycerol-3-phosphate acyltransferase (C18:0) (G3PAT180), EC 2.3.1.15
   Glycerol 3-phosphate + Octadecanoyl-ACP (n-C18:0ACP) => 1-octadecanoyl-sn-glycerol 3-phosphate + Acyl carrier protein  (cytosol)
   Genes: WP_023933887.1

100. Glycerol-3-phosphate acyltransferase (C18:1) (G3PAT181), EC 2.3.1.15
   Glycerol 3-phosphate + Cis-octadec-11-enoyl-[acyl-carrier protein] (n-C18:1) => 1-octadec-11-enoyl-sn-glycerol 3-phosphate + Acyl carrier protein  (cytosol)
   Genes: WP_023933887.1

101. Glycerophosphodiester phosphodiesterase (Glycerophosphocholine) (GPDDA1), EC 3.1.4.46
   Sn-Glycero-3-phosphocholine + H2O => Choline + Glycerol 3-phosphate + H+  (cytosol)
   Genes: WP_008989197.1 or WP_045064884.1

102. Glycerophosphodiester phosphodiesterase (Glycerophosphocholine) (GPDDA1pp), EC 3.1.4.46
   Sn-Glycero-3-phosphocholine + H2O => Choline + Glycerol 3-phosphate + H+  (periplasm)
   Genes: WP_045064884.1

103. Glycerophosphodiester phosphodiesterase (Glycerophosphoserine) (GPDDA3), EC 3.1.4.46
   Glycerophosphoserine + H2O => Glycerol 3-phosphate + H+ + L-Serine  (cytosol)
   Genes: WP_008989197.1 or WP_045064884.1

104. Glycerophosphodiester phosphodiesterase (Glycerophosphoserine) (GPDDA3pp), EC 3.1.4.46
   Glycerophosphoserine + H2O => Glycerol 3-phosphate + H+ + L-Serine  (periplasm)
   Genes: WP_045064884.1

105. Glycerophosphodiester phosphodiesterase (Glycerophosphoinositol) (GPDDA5), EC 3.1.4.44
   Sn-Glycero-3-phospho-1-inositol + H2O => Glycerol 3-phosphate + H+ + Myo-Inositol  (cytosol)
   Genes: WP_008989197.1 or WP_045064884.1

106. Glycerophosphodiester phosphodiesterase (Glycerophosphoinositol) (GPDDA5pp), EC 3.1.4.44
   Sn-Glycero-3-phospho-1-inositol + H2O => Glycerol 3-phosphate + H+ + Myo-Inositol  (periplasm)
   Genes: WP_045064884.1

107. Lysophospholipase L2 (2-acylglycerophosphotidate, n-C12:0) (LPLIPAL2A120), EC 3.1.1.5
   2-dodecanoyl-sn-glycerol 3-phosphate + H2O => Dodecanoate (n-C12:0) + Glycerol 3-phosphate + 2 H+  (cytosol)
   Genes: WP_045064799.1 or WP_080892262.1

108. Lysophospholipase L2 (2-acylglycerophosphotidate, n-C14:0) (LPLIPAL2A140), EC 3.1.1.5
   2-tetradecanoyl-sn-glycerol 3-phosphate + H2O => Glycerol 3-phosphate + 2 H+ + Tetradecanoate (n-C14:0)  (cytosol)
   Genes: WP_045064799.1 or WP_080892262.1

109. Lysophospholipase L2 (2-acylglycerophosphotidate, n-C14:1) (LPLIPAL2A141), EC 3.1.1.5
   2-tetradec-7-enoyl-sn-glycerol 3-phosphate + H2O => Glycerol 3-phosphate + 2 H+ + Tetradecenoate (n-C14:1)  (cytosol)
   Genes: WP_045064799.1 or WP_080892262.1

110. Lysophospholipase L2 (2-acylglycerophosphotidate, n-C16:0) (LPLIPAL2A160), EC 3.1.1.5
   2-hexadecanoyl-sn-glycerol 3-phosphate + H2O => Glycerol 3-phosphate + 2 H+ + Hexadecanoate (n-C16:0)  (cytosol)
   Genes: WP_045064799.1 or WP_080892262.1

111. Lysophospholipase L2 (2-acylglycerophosphotidate, n-C16:1) (LPLIPAL2A161)
   2-hexadec-9-enoyl-sn-glycerol 3-phosphate + H2O => Glycerol 3-phosphate + 2 H+ + Hexadecenoate (n-C16:1)  (cytosol)
   Genes: WP_045064799.1 or WP_080892262.1

112. Lysophospholipase L2 (2-acylglycerophosphotidate, n-C18:0) (LPLIPAL2A180), EC 3.1.1.5
   2-octadecanoyl-sn-glycerol 3-phosphate + H2O => Glycerol 3-phosphate + 2 H+ + Octadecanoate (n-C18:0)  (cytosol)
   Genes: WP_045064799.1 or WP_080892262.1

113. Lysophospholipase L2 (2-acylglycerophosphotidate, n-C18:1) (LPLIPAL2A181)
   2-octadec-11-enoyl-sn-glycerol 3-phosphate + H2O => Glycerol 3-phosphate + 2 H+ + Octadecenoate (n-C18:1)  (cytosol)
   Genes: WP_045064799.1 or WP_080892262.1